One subsystem of Alcanivorax-pacificus (paromita98/RECONSTRUCTION-OF-GENOME-SCALE-METABOLIC-MODEL), a genome-scale metabolic model of Isoalcanivorax pacificus: 22 reactions and 2 genes.

reaction | equation | compartment | EC | gene rule | PMID
Ethanol:NAD+ oxidoreductase | NAD + Ethanol <=> H+ + NADH + Acetaldehyde | cytosol | 1.1.1.1 | - | -
acetaldehyde:NAD+ oxidoreductase (CoA-acetylating) | NAD + CoA + Acetaldehyde <=> H+ + NADH + Acetyl-CoA | cytosol | 1.2.1.10 | NZ_CP004387_1_1558581_1559489 or NZ_CP004387_1_3024829_3025746 | -
pyruvate ferredoxin oxidoreductase | H+ + CO2 + Acetyl-CoA + 2 Reducedferredoxin <=> Pyruvate + CoA + 2 Oxidizedferredoxin | cytosol | 1.2.7.1, 1.2.7.2 | - | -
PDH2 | 2 H+ + Pyruvate + CoA + FMN => CO2 + Acetyl-CoA + FMNH2 | cytosol | 1.2.7.1, 1.2.7.2 | - | -
2-oxobutanoate:ferredoxin 2-oxidoreductase (CoA-propionylating) | CoA + 2-Oxobutyrate + 2 Oxidizedferredoxin => H+ + CO2 + Propionyl-CoA + 2 Reducedferredoxin | cytosol | 1.2.7.1, 1.2.7.2 | - | -
Glycerol:NAD+ oxidoreductase | NAD + Glycerol <=> H+ + NADH + D-Glyceraldehyde | cytosol | 1.1.1.1 | - | -
butanal:NAD+ oxidoreductase (CoA-acylating) | NAD + CoA + Butanal <=> H+ + NADH + Butyryl-CoA | cytosol | 1.2.1.10 | NZ_CP004387_1_1558581_1559489 or NZ_CP004387_1_3024829_3025746 | -
Retinol:NAD+ oxidoreductase | NAD + Retinol <=> H+ + Retinal + NADH | cytosol | 1.1.1.1 | - | -
Propane-1,3-diol:NAD+ 1-oxidoreductase | H+ + NADH + Propanal <=> NAD + Optal | cytosol | 1.1.1.1 | - | -
Phenylethylalcohol:NAD+ oxidoreductase | NAD + 2-phenylethanol <=> H+ + NADH + alpha-Tolualdehyde | cytosol | 1.1.1.1 | - | -
4-Hydroxyphenylethanol:NAD+ oxidoreductase | NAD + Tyrosol <=> H+ + NADH + 4-Hydroxyphenylacetaldehyde | cytosol | 1.1.1.1 | - | -
rxn03282 | NAD + 5beta-Cholestane-3alpha,7alpha,26-triol <=> H+ + NADH + 3alpha,7alpha-Dihydroxy-5beta-cholestan-26-al | cytosol | 1.1.1.1 | - | -
3,4-Dihydroxyphenylethyleneglycol:NAD+ oxidoreductase | NAD + 3,4-Dihydroxyphenylethyleneglycol <=> H+ + NADH + 3,4-Dihydroxymandelaldehyde | cytosol | 1.1.1.1 | - | -
3-Methylbutanol:NAD(P) oxidoreductase | NAD + Isoamyl alcohol <=> H+ + NADH + 3-Methylbutanal | cytosol | 1.1.1.1 | - | -
1-hydroxymethylnaphthalene:NAD+ oxidoreductase | NAD + 1-Naphthalenemethanol <=> H+ + NADH + 1-Naphthaldehyde | cytosol | 1.1.1.1 | - | -
(2-naphthyl)methanol:NAD+ oxidoreductase | NAD + (2-Naphthyl)methanol <=> H+ + NADH + 2-Naphthaldehyde | cytosol | 1.1.1.1 | - | -
Trichloroethanol:NAD+ oxidoreductase | H+ + NADH + Chloral hydrate => H2O + NAD + Trichloroethanol | cytosol | 1.1.1.1 | - | -
alcophosphamide:NAD+ oxidoreductase | H+ + NADH + Aldophosphamide <=> NAD + Alcophosphamide | cytosol | 1.1.1.1 | - | -
2-phenyl-1,3-propanediol monocarbamate:NAD+ oxidoreductase | NAD + 2-Phenyl-1,3-propanediol monocarbamate <=> H+ + NADH + 3-Carbamoyl-2-phenylpropionaldehyde | cytosol | 1.1.1.1 | - | -
4-hydroxy-5-phenyltetrahydro-1,3-oxazin-2-one:NAD+ oxidoreductase | NAD + 4-Hydroxy-5-phenyltetrahydro-1,3-oxazin-2-one <=> H+ + NADH + 5-Phenyl-1,3-oxazinane-2,4-dione | cytosol | 1.1.1.1 | - | -
trans-3-Chloro-2-propene-1-ol:NAD+ oxidoreductase | NAD + trans-3-Chloro-2-propene-1-ol <=> H+ + NADH + 3-Chloroallyl aldehyde | cytosol | 1.1.1.1 | - | -
cis-3-Chloro-2-propene-1-ol:NAD+ oxidoreductase | NAD + cis-3-Chloro-2-propene-1-ol <=> H+ + NADH + cis-3-Chloroallyl aldehyde | cytosol | 1.1.1.1 | - | -

Genes: NZ_CP004387_1_1558581_1559489, NZ_CP004387_1_3024829_3025746

Subsystem: pyruvate fermentation to ethanol III